L-histidine degradation III in an organism or community that the file does not name
Subsystem of C_symbiosum (DriesClose/Validation-PaRMMoSaHN), a genome-scale metabolic model of an organism or community that the file does not name. It holds 7 reactions and 15 genes.

- L-Histidine → NH3 + Urocanate in the cytosol. L-histidine ammonia-lyase (urocanate-forming) (EC 4.3.1.3), encoded by NOEMGP_00750 or NOEMGP_14320 or NOEMGP_14570 or NOEMGP_14590 or NOEMGP_16815.
- H2O + Urocanate → H+ + 4-Imidazolone-5-propanoate in the cytosol. 4,5-Dihydro-4-oxo-5-imidazolepropanoate hydro-lyase (EC 4.2.1.49), encoded by NOEMGP_09955 or NOEMGP_14360 or NOEMGP_16805.
- H2O + H+ + 4-Imidazolone-5-propanoate → N-Formimino-L-glutamate in the cytosol. 4-imidazolone-5-propanoate amidohydrolase (EC 3.5.2.7), encoded by NOEMGP_14355 or NOEMGP_16800.
- L-Glutamate + 5-Formiminotetrahydrofolate ⇌ Tetrahydrofolate + N-Formimino-L-glutamate in the cytosol. 5-Formiminotetrahydrofolate:L-glutamate N-formiminotransferase (EC 2.1.2.5, 2.1.2.6), encoded by NOEMGP_10530 or NOEMGP_14345 or NOEMGP_18215.
- H+ + Tetrahydrofolate + N-Formyl-L-glutamate → L-Glutamate + 5-Formyltetrahydrofolate in the cytosol. 5-Formyltetrahydrofolate:L-glutamate N-formiminotransferase (EC 2.1.2.5, 2.1.2.6), encoded by NOEMGP_10530 or NOEMGP_14345 or NOEMGP_18215.
- 2 H+ + 5-Formiminotetrahydrofolate → NH3 + 5-10-Methenyltetrahydrofolate in the cytosol. 5-Formiminotetrahydrofolate ammonia-lyase (cyclizing) (EC 4.3.1.4), encoded by NOEMGP_18215.
- H2O + 5-10-Methenyltetrahydrofolate ⇌ H+ + 10-Formyltetrahydrofolate in the cytosol. 5,10-Methenyltetrahydrofolate 5-hydrolase(decyclizing) (EC 3.5.4.9), encoded by NOEMGP_09010 or NOEMGP_10090.

Genes: NOEMGP_00750, NOEMGP_14320, NOEMGP_14570, NOEMGP_14590, NOEMGP_16815, NOEMGP_09010, NOEMGP_10090, NOEMGP_10530, NOEMGP_14345, NOEMGP_18215, NOEMGP_14355, NOEMGP_16800, NOEMGP_09955, NOEMGP_14360, NOEMGP_16805